ubiquinol-8 biosynthesis (eukaryotic) in Neurospora crassa OR74A
Subsystem of iJDZ836_nc12v7 (ModelSEED/ModelSEEDDatabase), a genome-scale metabolic model of Neurospora crassa OR74A. It holds 9 reactions and 2 genes.

1. CHORPYRLY-RXN (CHORPYRLY-RXN-L2R), EC 4.1.3.40
   chorismate => 4-Hydroxybenzoate + pyruvate  (cytosol)

2. 4OHBENZOATE-OCTAPRENYLTRANSFER-RXN (_4OHBENZOATE-OCTAPRENYLTRANSFER-RXN-L2R), EC 2.5.1.39
   all-trans-octaprenyl diphosphate + 4-Hydroxybenzoate => 3-octaprenyl-4-hydroxybenzoate + diphosphate  (cytosol)
   Genes: NCU01553

3. RXN-9277 (RXN-9277-L2R)
   3-octaprenyl-4-hydroxybenzoate + oxygen + 2 H+ => 3-octaprenyl-4,5-dihydroxybenzoate + H2O  (cytosol)

4. RXN-9280 (RXN-9280-L2R), EC 2.1.1.114
   3-octaprenyl-4,5-dihydroxybenzoate + S-adenosyl-L-methionine => 3-octaprenyl-4-hydroxy-5-methoxybenzoate + S-adenosyl-L-homocysteine + H+  (cytosol)
   Genes: NCU05982

5. RXN-9283 (RXN-9283-L2R)
   3-octaprenyl-4-hydroxy-5-methoxybenzoate + H+ => 2-octaprenyl-6-methoxyphenol + CO2  (cytosol)

6. 2-OCTAPRENYL-6-METHOXYPHENOL-HYDROX-RXN (_2-OCTAPRENYL-6-METHOXYPHENOL-HYDROX-RXN-L2R), EC 1.14.14.-
   2-octaprenyl-6-methoxyphenol + oxygen + 4 H+ => 2-octaprenyl-6-methoxy-1,4-benzoquinol + H2O  (cytosol)

7. 2-OCTAPRENYL-METHOXY-BENZOQ-METH-RXN (_2-OCTAPRENYL-METHOXY-BENZOQ-METH-RXN-L2R), EC 2.1.1.-
   2-octaprenyl-6-methoxy-1,4-benzoquinol + S-adenosyl-L-methionine => S-adenosyl-L-homocysteine + 2-octaprenyl-3-methyl-6-methoxy-1,4-benzoquinol + H+  (cytosol)

8. OCTAPRENYL-METHYL-METHOXY-BENZOQ-OH-RXN (OCTAPRENYL-METHYL-METHOXY-BENZOQ-OH-RXN-L2R)
   2-octaprenyl-3-methyl-6-methoxy-1,4-benzoquinol + oxygen + H+ => 3-demethylubiquinol-8 + H2O  (cytosol)

9. DHHB-METHYLTRANSFER-RXN (DHHB-METHYLTRANSFER-RXN-L2R), EC 2.1.1.-
   3-demethylubiquinol-8 + S-adenosyl-L-methionine => ubiquinol-8 + S-adenosyl-L-homocysteine + 2 H+  (cytosol)